# Metabolic pathways - Aromatoleum aromaticum (part 4 of 8)
KEGG pathway eba01100
Organism: Aromatoleum aromaticum (Prokaryotes > Bacteria > Betaproteobacteria > Aromatoleum)
Derived from the reference map by orthology, which does not show that the pathway is active here.

Leucine biosynthesis, 2-oxoisovalerate => 2-oxoisocaproate (module M00432, complete in this genome)
3) (2R,3S)-3-Isopropylmalate <=> 4-Methyl-2-oxopentanoate. (2R,3S)-3-Isopropylmalate + NAD+ <=> (2S)-2-Isopropyl-3-oxosuccinate + NADH + H+ (R04426, EC 1.1.1.85). Catalysed by 3-isopropylmalate dehydrogenase: leuB (ebA4760). Then: 4-Methyl-2-oxopentanoate + CO2 <=> (2S)-2-Isopropyl-3-oxosuccinate (R01652). Non-enzymatic.

Fatty acid biosynthesis, initiation (module M00082, complete in this genome)
1) Acetyl-CoA <=> Malonyl-CoA. ATP + Acetyl-CoA + HCO3- <=> ADP + Orthophosphate + Malonyl-CoA (R00742, EC 6.4.1.2). Catalysed by acetyl-CoA carboxylase, biotin carboxylase subunit: accC (ebA1474), xccC (ebA316), xccC (ebA5774); acetyl-CoA carboxylase carboxyl transferase subunit alpha: accA (ebA4148); acetyl-CoA carboxylase carboxyl transferase subunit beta: accD (ebA4778); acetyl-CoA carboxylase biotin carboxyl carrier protein: accB (ebA1472), xccB (ebA5773), xccB (ebB9).
2) Malonyl-CoA <=> Malonyl-[acyl-carrier protein]. Malonyl-CoA + Acyl-carrier protein <=> CoA + Malonyl-[acyl-carrier protein] (R01626, EC 2.3.1.39). Catalysed by [acyl-carrier-protein] S-malonyltransferase: fabD (ebA5456).
3) From the substrate of step 1: Acetyl-CoA <=> Acetyl-[acyl-carrier protein]. Reaction R01624. No gene is listed for this step.
4) Acetyl-[acyl-carrier protein] + Malonyl-[acyl-carrier protein] <=> Acetoacetyl-[acp]. Reaction R04355 (fabF1, fabF), as in step 1 of module M00083.
  Alternative to steps 3-4: Acetyl-CoA + Malonyl-[acyl-carrier protein] <=> Acetoacetyl-[acp]. Acetyl-CoA + Malonyl-[acyl-carrier protein] <=> Acetoacetyl-[acp] + CoA + CO2 (R10707, EC 2.3.1.180). Catalysed by 3-oxoacyl-[acyl-carrier-protein] synthase III: fabH (ebA5455).

dTDP-L-Rha biosynthesis, Glc-1P => dTDP-L-Rha (module M00793, complete in this genome)
1) D-Glucose 1-phosphate <=> dTDP-glucose. dTTP + D-Glucose 1-phosphate <=> Diphosphate + dTDP-glucose (R02328, EC 2.7.7.24). Catalysed by glucose-1-phosphate thymidylyltransferase: rmlA (ebA2277).
2) dTDP-glucose <=> dTDP-4-oxo-6-deoxy-D-glucose. dTDP-glucose <=> dTDP-4-oxo-6-deoxy-D-glucose + H2O (R06513, EC 4.2.1.46). Catalysed by dTDP-glucose 4,6-dehydratase: rffG (ebA1518), rmlB (ebA2278).
3) dTDP-4-oxo-6-deoxy-D-glucose <=> dTDP-4-dehydro-beta-L-rhamnose (R06514, EC 5.1.3.13). Catalysed by dTDP-4-dehydrorhamnose 3,5-epimerase: rmlC (ebA2275).
4) dTDP-4-dehydro-beta-L-rhamnose <=> dTDP-L-rhamnose. dTDP-L-rhamnose + NADP+ <=> dTDP-4-dehydro-beta-L-rhamnose + NADPH + H+ (R02777, EC 1.1.1.133). Catalysed by dTDP-4-dehydrorhamnose reductase: rmlD (ebA2273).

Lipoic acid biosynthesis, plants and bacteria, octanoyl-ACP => dihydrolipoyl-E2/H (module M00881, complete in this genome)
1) Octanoyl-[acp] <=> [Lipoyl-carrier protein E2]-N6-octanoyl-L-lysine. Octanoyl-[acp] + Lipoyl-carrier protein E2 <=> [Lipoyl-carrier protein E2]-N6-octanoyl-L-lysine + Acyl-carrier protein (R12427, EC 2.3.1.181). Catalysed by lipoyl(octanoyl) transferase: lipB (ebA3048).
2) [Lipoyl-carrier protein E2]-N6-octanoyl-L-lysine <=> Enzyme N6-(dihydrolipoyl)lysine. [Lipoyl-carrier protein E2]-N6-octanoyl-L-lysine + [Fe-S] cluster scaffold protein carrying a [4Fe-4S]2+ cluster + 2 S-Adenosyl-L-methionine + 2 Reduced [2Fe-2S] ferredoxin + 8 H+ <=> Enzyme N6-(dihydrolipoyl)lysine + [Fe-S] cluster scaffold protein + 2 Hydrogen sulfide + 4 Fe2+ + 2 L-Methionine + 2 5'-Deoxyadenosine + 2 Oxidized [2Fe-2S] ferredoxin (R12423, EC 2.8.1.8). Catalysed by lipoyl synthase: lipA (ebA3050).
3) From the substrate of step 1: Octanoyl-[acp] <=> [Glycine cleavage system H]-N6-octanoyl-L-lysine. Octanoyl-[acp] + Glycine cleavage system H <=> [Glycine cleavage system H]-N6-octanoyl-L-lysine + Acyl-carrier protein (R12428, EC 2.3.1.181). Catalysed by lipoyl(octanoyl) transferase: lipB.
4) [Glycine cleavage system H]-N6-octanoyl-L-lysine <=> Dihydrolipoylprotein. [Glycine cleavage system H]-N6-octanoyl-L-lysine + [Fe-S] cluster scaffold protein carrying a [4Fe-4S]2+ cluster + 2 S-Adenosyl-L-methionine + 2 Reduced [2Fe-2S] ferredoxin + 8 H+ <=> Dihydrolipoylprotein + [Fe-S] cluster scaffold protein + 2 Hydrogen sulfide + 4 Fe2+ + 2 L-Methionine + 2 5'-Deoxyadenosine + 2 Oxidized [2Fe-2S] ferredoxin (R12424, EC 2.8.1.8). Catalysed by lipoyl synthase: lipA.

UDP-L-FucNAc biosynthesis, UDP-GlcNAc => UDP-L-FucNAc (module M00923, complete in this genome)
1) UDP-N-acetyl-alpha-D-glucosamine <=> UDP-2-acetamido-2,6-dideoxy-beta-L-arabino-hexos-4-ulose. UDP-N-acetyl-alpha-D-glucosamine <=> UDP-2-acetamido-2,6-dideoxy-beta-L-arabino-hexos-4-ulose + H2O (R09697, EC 4.2.1.115). Catalysed by UDP-N-acetylglucosamine 4,6-dehydratase: wbjB (ebA5885).
2) UDP-2-acetamido-2,6-dideoxy-beta-L-arabino-hexos-4-ulose <=> UDP-2-acetamido-2,6-dideoxy-beta-L-lyxo-4-hexulose (R12553, EC 1.1.1.367). Catalysed by UDP-2-acetamido-2,6-beta-L-arabino-hexul-4-ose reductase: ebA5887.
3) UDP-2-acetamido-2,6-dideoxy-beta-L-lyxo-4-hexulose <=> UDP-2-acetamido-2,6-dideoxy-beta-L-talose. UDP-2-acetamido-2,6-dideoxy-beta-L-lyxo-4-hexulose + NADPH + H+ <=> UDP-2-acetamido-2,6-dideoxy-beta-L-talose + NADP+ (R12552, EC 1.1.1.367). Catalysed by UDP-2-acetamido-2,6-beta-L-arabino-hexul-4-ose reductase: ebA5887.
4) UDP-2-acetamido-2,6-dideoxy-beta-L-talose <=> UDP-N-acetyl-beta-L-fucosamine (R10676, EC 5.1.3.28). Catalysed by UDP-N-acetyl-L-fucosamine synthase: ebA5890.

UDP-GalNAcA biosynthesis, UDP-GlcNAc => UDP-GalNAcA (module M01036, complete in this genome)
1) UDP-N-acetyl-alpha-D-glucosamine <=> UDP-N-acetyl-2-amino-2-deoxy-D-glucuronate. UDP-N-acetyl-alpha-D-glucosamine + 2 NAD+ + H2O <=> UDP-N-acetyl-2-amino-2-deoxy-D-glucuronate + 2 NADH + 2 H+ (R00421, EC 1.1.1.136). Catalysed by UDP-N-acetyl-D-glucosamine/UDP-N-acetyl-D-galactosamine dehydrogenase: ebA35, wbpO (ebA5870).
2) UDP-N-acetyl-2-amino-2-deoxy-D-glucuronate <=> UDP-N-acetyl-D-galactosaminuronic acid (R08706, EC 5.1.3.45). Catalysed by UDP-N-acetylglucosamine/UDP-N-acetyl-alpha-D-glucosaminouronate 4-epimerase: wbpP (ebA5873).
3) From the substrate of step 1: UDP-N-acetyl-alpha-D-glucosamine <=> UDP-N-acetyl-D-galactosamine (R00418, EC 5.1.3.7). Catalysed by UDP-N-acetylglucosamine/UDP-N-acetyl-alpha-D-glucosaminouronate 4-epimerase: wbpP.
4) UDP-N-acetyl-D-galactosamine <=> UDP-N-acetyl-D-galactosaminuronic acid. UDP-N-acetyl-D-galactosamine + 2 NAD+ + H2O <=> UDP-N-acetyl-D-galactosaminuronic acid + 2 NADH + 2 H+ (R06894, EC 1.1.1.-). Catalysed by UDP-N-acetyl-D-glucosamine/UDP-N-acetyl-D-galactosamine dehydrogenase: ebA35, wbpO.

Serine biosynthesis, glycerate-3P => serine (module M00020, complete in this genome)
1) 3-Phospho-D-glycerate <=> 3-Phosphonooxypyruvate. 3-Phospho-D-glycerate + NAD+ <=> 3-Phosphonooxypyruvate + NADH + H+ (R01513, EC 1.1.1.95). Catalysed by D-3-phosphoglycerate dehydrogenase / 2-oxoglutarate reductase: serA (ebA6869).
2) 3-Phosphonooxypyruvate <=> O-Phospho-L-serine. O-Phospho-L-serine + 2-Oxoglutarate <=> 3-Phosphonooxypyruvate + L-Glutamate (R04173, EC 2.6.1.52). Catalysed by phosphoserine aminotransferase: serC (ebA907).
3) O-Phospho-L-serine <=> L-Serine. O-Phospho-L-serine + H2O <=> L-Serine + Orthophosphate (R00582, EC 3.1.3.3). Catalysed by phosphoserine phosphatase: serB (ebA6034); phosphoserine / homoserine phosphotransferase: thrH.

Phenylalanine biosynthesis, chorismate => phenylpyruvate => phenylalanine (module M00024, complete in this genome)
1) Chorismate <=> Prephenate (R01715, EC 5.4.99.5). Catalysed by chorismate mutase / prephenate dehydratase: pheA (ebA906).
2) Prephenate <=> Phenylpyruvate. Prephenate <=> Phenylpyruvate + H2O + CO2 (R01373, EC 4.2.1.51). Catalysed by chorismate mutase / prephenate dehydratase: pheA.
3) Phenylpyruvate <=> L-Phenylalanine. L-Phenylalanine + 2-Oxoglutarate <=> Phenylpyruvate + L-Glutamate (R00694, EC 2.6.1.57, 2.6.1.9). Catalysed by histidinol-phosphate aminotransferase: hisC; aromatic-amino-acid transaminase: tyrB (ebA5437), pat (ebA596).

Tyrosine biosynthesis, chorismate => HPP => tyrosine (module M00025, complete in this genome)
1) Chorismate <=> Prephenate. Reaction R01715 (pheA), as in step 1 of module M00024.
2) Prephenate <=> 3-(4-Hydroxyphenyl)pyruvate. Prephenate + NAD+ <=> 3-(4-Hydroxyphenyl)pyruvate + CO2 + NADH + H+ (R01728, EC 1.3.1.12). Catalysed by prephenate dehydrogenase: tyrA (ebA905).
3) 3-(4-Hydroxyphenyl)pyruvate <=> L-Tyrosine. L-Tyrosine + 2-Oxoglutarate <=> 3-(4-Hydroxyphenyl)pyruvate + L-Glutamate (R00734, EC 2.6.1.57, 2.6.1.9). Catalysed by histidinol-phosphate aminotransferase: hisC; aromatic-amino-acid transaminase: tyrB, pat.

Proline biosynthesis, glutamate => proline (module M00015, complete in this genome)
1) L-Glutamate <=> L-Glutamyl 5-phosphate. ATP + L-Glutamate <=> ADP + L-Glutamyl 5-phosphate (R00239, EC 2.7.2.11). Catalysed by glutamate 5-kinase: proB (ebA844).
2) L-Glutamyl 5-phosphate <=> L-Glutamate 5-semialdehyde. L-Glutamate 5-semialdehyde + Orthophosphate + NADP+ <=> L-Glutamyl 5-phosphate + NADPH + H+ (R03313, EC 1.2.1.41). Catalysed by glutamate-5-semialdehyde dehydrogenase: proA (ebA4380).
3) L-Glutamate 5-semialdehyde <=> (S)-1-Pyrroline-5-carboxylate. L-Glutamate 5-semialdehyde <=> (S)-1-Pyrroline-5-carboxylate + H2O (R03314). Non-enzymatic.
4) (S)-1-Pyrroline-5-carboxylate <=> L-Proline. L-Proline + NADP+ <=> (S)-1-Pyrroline-5-carboxylate + NADPH + H+ (R01251, EC 1.5.1.2). Catalysed by pyrroline-5-carboxylate reductase: proC (ebA1766).

UDP-Glc biosynthesis, Glc => UDP-Glc (module M00549, complete in this genome)
1) alpha-D-Glucose <=> alpha-D-Glucose 6-phosphate. Reaction R01786 (glk), as in step 1 of module M00001.
2) alpha-D-Glucose 6-phosphate <=> D-Glucose 1-phosphate. D-Glucose 1-phosphate <=> alpha-D-Glucose 6-phosphate (R00959, EC 5.4.2.2). Catalysed by phosphomannomutase / phosphoglucomutase: ebA996.
3) D-Glucose 1-phosphate <=> UDP-glucose. UTP + D-Glucose 1-phosphate <=> Diphosphate + UDP-glucose (R00289, EC 2.7.7.9). Catalysed by UTP--glucose-1-phosphate uridylyltransferase: epsT (ebA6378).

Assimilatory nitrate reduction, nitrate => ammonia (module M00531, complete in this genome)
1) Nitrate <=> Nitrite. Reaction R00798 (narG, narH, narA, narI), as in step 1 of module M00529.
2) Nitrite <=> Ammonia. Ammonia + 3 NAD+ + 2 H2O <=> Nitrite + 3 NADH + 3 H+ (R00787, EC 1.7.1.4). Catalysed by nitrite reductase [NAD(P)H] small subunit: nirD (ebA1215); nitrite reductase [NAD(P)H] large subunit: nirB (ebA1216). Alternatively: Ammonia + 3 NADP+ + 2 H2O <=> Nitrite + 3 NADPH + 3 H+ (R00789, EC 1.7.1.4). Catalysed by nitrite reductase [NAD(P)H] small subunit: nirD; nitrite reductase [NAD(P)H] large subunit: nirB.

Pyruvate oxidation, pyruvate => acetyl-CoA (module M00307, complete in this genome)
1) Pyruvate + Thiamin diphosphate => 2-(alpha-Hydroxyethyl)thiamine diphosphate. Pyruvate + Thiamin diphosphate <=> 2-(alpha-Hydroxyethyl)thiamine diphosphate + CO2 (R00014, EC 1.2.4.1, 2.2.1.6). Catalysed by pyruvate dehydrogenase E1 component: aceE (ebA133); acetolactate synthase I/II/III large subunit: ilvB, ebA5686, ilvI; acetolactate synthase I/III small subunit: ilvH, ilvN.
2) 2-(alpha-Hydroxyethyl)thiamine diphosphate + Enzyme N6-(lipoyl)lysine <=> [Dihydrolipoyllysine-residue acetyltransferase] S-acetyldihydrolipoyllysine + Thiamin diphosphate (R03270, EC 1.2.4.1). Catalysed by pyruvate dehydrogenase E1 component: aceE.
3) [Dihydrolipoyllysine-residue acetyltransferase] S-acetyldihydrolipoyllysine => Acetyl-CoA + Enzyme N6-(dihydrolipoyl)lysine. Acetyl-CoA + Enzyme N6-(dihydrolipoyl)lysine <=> CoA + [Dihydrolipoyllysine-residue acetyltransferase] S-acetyldihydrolipoyllysine (R02569, EC 2.3.1.12). Catalysed by pyruvate dehydrogenase E2 component (dihydrolipoyllysine-residue acetyltransferase): aceF (ebA135).
  Alternative to steps 1-3: Pyruvate <=> Acetyl-CoA. Pyruvate + CoA + NAD+ <=> Acetyl-CoA + CO2 + NADH + H+ (R00209, EC 1.2.1.104). Catalysed by pyruvate dehydrogenase E1 component: aceE; dihydrolipoyl dehydrogenase: lpd, ldp; pyruvate dehydrogenase E2 component (dihydrolipoyllysine-residue acetyltransferase): aceF. Alternatively: 2 Reduced ferredoxin + Acetyl-CoA + CO2 + 2 H+ <=> 2 Oxidized ferredoxin + Pyruvate + CoA (R01196, EC 1.2.7.11). Catalysed by 2-oxoglutarate/2-oxoacid ferredoxin oxidoreductase subunit alpha: korA2, korA, korA1; 2-oxoglutarate/2-oxoacid ferredoxin oxidoreductase subunit beta: korB2, korB, korB1.
4) Enzyme N6-(dihydrolipoyl)lysine <=> Enzyme N6-(lipoyl)lysine. Reaction R07618 (lpd, ldp), as in step 6 of module M00009.

Phosphatidylcholine (PC) biosynthesis, PE => PC (module M00091, complete in this genome)
1) Phosphatidylethanolamine <=> Phosphatidyl-N-methylethanolamine. S-Adenosyl-L-methionine + Phosphatidylethanolamine <=> S-Adenosyl-L-homocysteine + Phosphatidyl-N-methylethanolamine (R02056, EC 2.1.1.17). Catalysed by phosphatidylethanolamine/phosphatidyl-N-methylethanolamine N-methyltransferase: pemT (ebA6680).
2) Phosphatidyl-N-methylethanolamine <=> Phosphatidyl-N-dimethylethanolamine. S-Adenosyl-L-methionine + Phosphatidyl-N-methylethanolamine <=> S-Adenosyl-L-homocysteine + Phosphatidyl-N-dimethylethanolamine (R03424, EC 2.1.1.71). Catalysed by phosphatidylethanolamine/phosphatidyl-N-methylethanolamine N-methyltransferase: pemT.
3) Phosphatidyl-N-dimethylethanolamine <=> Phosphatidylcholine. S-Adenosyl-L-methionine + Phosphatidyl-N-dimethylethanolamine <=> S-Adenosyl-L-homocysteine + Phosphatidylcholine (R01320, EC 2.1.1.71). Catalysed by phosphatidylethanolamine/phosphatidyl-N-methylethanolamine N-methyltransferase: pemT.

Phosphatidylethanolamine (PE) biosynthesis, PA => PS => PE (module M00093, complete in this genome)
1) Phosphatidate <=> CDP-diacylglycerol. CTP + Phosphatidate <=> Diphosphate + CDP-diacylglycerol (R01799, EC 2.7.7.41). Catalysed by phosphatidate cytidylyltransferase: cdsA (ebA5992).
2) CDP-diacylglycerol <=> Phosphatidylserine. CDP-diacylglycerol + L-Serine <=> CMP + Phosphatidylserine (R01800, EC 2.7.8.8). Catalysed by CDP-diacylglycerol---serine O-phosphatidyltransferase: pssA (ebA7137).
3) Phosphatidylserine <=> Phosphatidylethanolamine. Phosphatidylserine <=> Phosphatidylethanolamine + CO2 (R02055, EC 4.1.1.65). Catalysed by phosphatidylserine decarboxylase: psd (ebA7135).

Arginine biosynthesis, ornithine => arginine (module M00844, complete in this genome)
1) Carbamoyl phosphate + L-Ornithine <=> L-Citrulline. Carbamoyl phosphate + L-Ornithine <=> Orthophosphate + L-Citrulline (R01398, EC 2.1.3.3). Catalysed by ornithine carbamoyltransferase: argF (ebA5096).
2) L-Citrulline + L-Aspartate <=> N-(L-Arginino)succinate. ATP + L-Citrulline + L-Aspartate <=> AMP + Diphosphate + N-(L-Arginino)succinate (R01954, EC 6.3.4.5). Catalysed by argininosuccinate synthase: argG (ebA5097).
3) N-(L-Arginino)succinate <=> L-Arginine + Fumarate. N-(L-Arginino)succinate <=> Fumarate + L-Arginine (R01086, EC 4.3.2.1). Catalysed by argininosuccinate lyase: argH (ebA1170).

GDP-Man biosynthesis, Fru-6P => GDP-Man (module M01000, complete in this genome)
1) D-Fructose 6-phosphate <=> D-Mannose 6-phosphate. D-Mannose 6-phosphate <=> D-Fructose 6-phosphate (R00772, EC 5.3.1.8). Catalysed by mannose-1-phosphate guanylyltransferase / mannose-6-phosphate isomerase: xanB (ebA1533), algA (ebA4723).
2) D-Mannose 6-phosphate <=> D-Mannose 1-phosphate (R01818, EC 5.4.2.8). Catalysed by phosphomannomutase / phosphoglucomutase: ebA996.
3) D-Mannose 1-phosphate <=> GDP-mannose. GTP + D-Mannose 1-phosphate <=> Diphosphate + GDP-mannose (R00885, EC 2.7.7.13). Catalysed by mannose-1-phosphate guanylyltransferase / mannose-6-phosphate isomerase: xanB, algA.

Cysteine biosynthesis, serine => cysteine (module M00021, complete in this genome)
1) L-Serine <=> O-Acetyl-L-serine. L-Serine + Acetyl-CoA <=> O-Acetyl-L-serine + CoA (R00586, EC 2.3.1.30). Catalysed by serine O-acetyltransferase: cysE (ebA6405).
2) O-Acetyl-L-serine + Hydrogen sulfide <=> L-Cysteine. O-Acetyl-L-serine + Hydrogen sulfide <=> L-Cysteine + Acetate (R00897, EC 2.5.1.47). Catalysed by cysteine synthase: cysK (ebA4678).

C10-C20 isoprenoid biosynthesis, bacteria (module M00364, complete in this genome)
1) Dimethylallyl diphosphate + Isopentenyl diphosphate <=> Geranyl diphosphate. Dimethylallyl diphosphate + Isopentenyl diphosphate <=> Diphosphate + Geranyl diphosphate (R01658, EC 2.5.1.1). Catalysed by farnesyl diphosphate synthase: ispA (ebA4440).
2) Geranyl diphosphate + Isopentenyl diphosphate <=> trans,trans-Farnesyl diphosphate. Geranyl diphosphate + Isopentenyl diphosphate <=> Diphosphate + trans,trans-Farnesyl diphosphate (R02003, EC 2.5.1.10). Catalysed by farnesyl diphosphate synthase: ispA.
3) trans,trans-Farnesyl diphosphate + Isopentenyl diphosphate <=> Geranylgeranyl diphosphate. Reaction R02061. No gene is listed for this step.

Glutathione biosynthesis, glutamate => glutathione (module M00118, complete in this genome)
1) L-Glutamate <=> gamma-L-Glutamyl-L-cysteine. ATP + L-Glutamate + L-Cysteine <=> ADP + Orthophosphate + gamma-L-Glutamyl-L-cysteine (R00894, EC 6.3.2.2). Catalysed by glutamate---cysteine ligase: ebA2547; glutamate---cysteine ligase / carboxylate-amine ligase: ebA6981.
2) gamma-L-Glutamyl-L-cysteine <=> Glutathione. ATP + gamma-L-Glutamyl-L-cysteine + Glycine <=> ADP + Orthophosphate + Glutathione (R00497, EC 6.3.2.3). Catalysed by glutathione synthase: gshB (ebA2546).

Phosphate acetyltransferase-acetate kinase pathway, acetyl-CoA => acetate (module M00579, complete in this genome)
1) Acetyl-CoA <=> Acetyl phosphate. Acetyl-CoA + Orthophosphate <=> CoA + Acetyl phosphate (R00230, EC 2.3.1.8). Catalysed by phosphate acetyltransferase: pta (ebA2247).
2) Acetyl phosphate <=> Acetate. ATP + Acetate <=> ADP + Acetyl phosphate (R00315, EC 2.7.2.1). Catalysed by acetate kinase: ackA (ebA2248), ebA4979.

Proline degradation, proline => glutamate (module M00970, complete in this genome)
1) L-Proline <=> (S)-1-Pyrroline-5-carboxylate. L-Proline + Quinone <=> (S)-1-Pyrroline-5-carboxylate + Hydroquinone (R01253, EC 1.5.5.2). Catalysed by RHH-type transcriptional regulator, proline utilization regulon repressor / proline dehydrogenase / delta 1-pyrroline-5-carboxylate dehydrogenase: putA (ebA551).
2) (S)-1-Pyrroline-5-carboxylate <=> L-Glutamate 5-semialdehyde. L-Glutamate 5-semialdehyde <=> (S)-1-Pyrroline-5-carboxylate + H2O (R03314). Non-enzymatic.
3) L-Glutamate 5-semialdehyde <=> L-Glutamate. L-Glutamate 5-semialdehyde + NADP+ + H2O <=> L-Glutamate + NADPH + H+ (R13148, EC 1.2.1.88). Catalysed by RHH-type transcriptional regulator, proline utilization regulon repressor / proline dehydrogenase / delta 1-pyrroline-5-carboxylate dehydrogenase: putA.

UDP-GlcA/GalA biosynthesis, UDP-Glc => UDP-GlcA => UDP-GalA (module M00999, complete in this genome)
1) UDP-glucose <=> UDP-glucuronate. UDP-glucose + H2O + 2 NAD+ <=> UDP-glucuronate + 2 NADH + 2 H+ (R00286, EC 1.1.1.22). Catalysed by UDPglucose 6-dehydrogenase: ugd (ebA899).
2) UDP-glucuronate <=> UDP-D-galacturonate (R01385, EC 5.1.3.6). Catalysed by UDP-glucuronate 4-epimerase: wcaG (ebA1639).

Reductive pentose phosphate cycle (Calvin cycle) (module M00165, partly present)
1) CO2 + D-Ribulose 1,5-bisphosphate <=> 3-Phospho-D-glycerate. Reaction R00024. No gene is listed for this step.
2) 3-Phospho-D-glycerate <=> 3-Phospho-D-glyceroyl phosphate. Reaction R01512 (pgk), as in step 7 of module M00001.
3) 3-Phospho-D-glyceroyl phosphate <=> D-Glyceraldehyde 3-phosphate. Reaction R01061 (gapA), as in step 6 of module M00001.
4) D-Glyceraldehyde 3-phosphate <=> Glycerone phosphate. Reaction R01015 (tpiA), as in step 5 of module M00001.
5) D-Glyceraldehyde 3-phosphate + Glycerone phosphate <=> D-Fructose 1,6-bisphosphate. Reaction R01068 (fbaA), as in step 4 of module M00001.
6) D-Fructose 1,6-bisphosphate <=> D-Fructose 6-phosphate. Reaction R00762 (fbp), as in step 8 of module M00003.
7) D-Fructose 6-phosphate + D-Glyceraldehyde 3-phosphate <=> D-Erythrose 4-phosphate + D-Xylulose 5-phosphate. Reaction R01067 (tktA), as in step 1 of module M00007.
8) D-Erythrose 4-phosphate + Glycerone phosphate <=> Sedoheptulose 1,7-bisphosphate. Sedoheptulose 1,7-bisphosphate <=> Glycerone phosphate + D-Erythrose 4-phosphate (R01829, EC 4.1.2.13). Catalysed by fructose-bisphosphate aldolase, class II: fbaA.
9) From the product of step 7: D-Erythrose 4-phosphate + D-Fructose 6-phosphate <=> Sedoheptulose 7-phosphate + D-Glyceraldehyde 3-phosphate. Reaction R08575 (talA), as in step 2 of module M00007.
10) From the product of step 8: Sedoheptulose 1,7-bisphosphate <=> Sedoheptulose 7-phosphate. Reaction R01845. No gene is listed for this step.
11) Sedoheptulose 7-phosphate + D-Glyceraldehyde 3-phosphate <=> D-Ribose 5-phosphate + D-Xylulose 5-phosphate. Reaction R01641 (tktA), as in step 3 of module M00007.
12) D-Ribose 5-phosphate <=> D-Ribulose 5-phosphate. Reaction R01056 (rpiA), as in step 5 of module M00007.
13) From the product of step 11: D-Xylulose 5-phosphate <=> D-Ribulose 5-phosphate. Reaction R01529 (rpe), as in step 4 of module M00007.
14) D-Ribulose 5-phosphate <=> D-Ribulose 1,5-bisphosphate. ATP + D-Ribulose 5-phosphate <=> ADP + D-Ribulose 1,5-bisphosphate (R01523, EC 2.7.1.19). Catalysed by phosphoribulokinase: prk (ebA1099).

Reductive citrate cycle (Arnon-Buchanan cycle) (module M00173, partly present)
1) Acetyl-CoA <=> Pyruvate. Reaction R01196 (korA2, korA, korA1, korB2, korB, korB1), as in the alternative to steps 1-3 of module M00307.
2) Pyruvate <=> Phosphoenolpyruvate. ATP + Pyruvate + H2O <=> AMP + Phosphoenolpyruvate + Orthophosphate (R00199, EC 2.7.9.2). Catalysed by pyruvate, water dikinase: ppsA (ebA5781), ppsB (ebA5783), pps (ebA5830).
3) Phosphoenolpyruvate <=> Oxaloacetate. Orthophosphate + Oxaloacetate <=> H2O + Phosphoenolpyruvate + CO2 (R00345, EC 4.1.1.31). Catalysed by phosphoenolpyruvate carboxylase: ppc (ebA1167).
4) Oxaloacetate <=> (S)-Malate. Reaction R00342 (mdh), as in step 10 of module M00009.
5) (S)-Malate <=> Fumarate. Reaction R01082 (fumA, fumC), as in step 9 of module M00009.
6) Fumarate <=> Succinate. Reaction R02164 (sdhA, sdhB, sdhC, sdhD), as in step 8 of module M00009.
7) Succinate <=> Succinyl-CoA. Reaction R00405 (sucD, sucC), as in step 7 of module M00009.
8) Succinyl-CoA <=> 2-Oxoglutarate. Reaction R01197 (korA2, korA, korA1, korB2, korB, korB1), as in the alternative to steps 4-5 of module M00009.
9) 2-Oxoglutarate <=> Isocitrate. Reaction R00267 (icd, icd2), as in step 3 of module M00009.
10) Isocitrate <=> cis-Aconitate. Reaction R01900 (acnB, acnA, acnA2), as in step 2 of module M00009.
11) cis-Aconitate <=> Citrate. Reaction R01325 (acnB, acnA, acnA2), as in step 2 of module M00009.
12) Citrate <=> (3S)-Citryl-CoA. Reaction R01322. No gene is listed for this step.
13) (3S)-Citryl-CoA <=> Oxaloacetate + Acetyl-CoA. Reaction R00354. No gene is listed for this step.

KDO2-lipid A biosynthesis, Raetz pathway, LpxL-LpxM type (module M00060, partly present)
1) UDP-N-acetyl-alpha-D-glucosamine <=> UDP-3-O-(3-hydroxytetradecanoyl)-N-acetylglucosamine. (3R)-3-Hydroxytetradecanoyl-[acyl-carrier protein] + UDP-N-acetyl-alpha-D-glucosamine <=> Acyl-carrier protein + UDP-3-O-(3-hydroxytetradecanoyl)-N-acetylglucosamine (R04567, EC 2.3.1.129). Catalysed by UDP-N-acetylglucosamine acyltransferase: lpxA (ebA6000).
2) UDP-3-O-(3-hydroxytetradecanoyl)-N-acetylglucosamine <=> UDP-3-O-(3-hydroxytetradecanoyl)-D-glucosamine. UDP-3-O-(3-hydroxytetradecanoyl)-N-acetylglucosamine + H2O <=> UDP-3-O-(3-hydroxytetradecanoyl)-D-glucosamine + Acetate (R04587, EC 3.5.1.108). Catalysed by UDP-3-O-[3-hydroxymyristoyl] N-acetylglucosamine deacetylase: lpxC (ebA1436).
3) UDP-3-O-(3-hydroxytetradecanoyl)-D-glucosamine <=> UDP-2,3-bis(3-hydroxytetradecanoyl)glucosamine. UDP-3-O-(3-hydroxytetradecanoyl)-D-glucosamine + (3R)-3-Hydroxytetradecanoyl-[acyl-carrier protein] <=> UDP-2,3-bis(3-hydroxytetradecanoyl)glucosamine + Acyl-carrier protein (R04550, EC 2.3.1.191). Catalysed by UDP-3-O-[3-hydroxymyristoyl] glucosamine N-acyltransferase: lpxD (ebA5998).
4) UDP-2,3-bis(3-hydroxytetradecanoyl)glucosamine <=> Lipid X. UDP-2,3-bis(3-hydroxytetradecanoyl)glucosamine + H2O <=> UMP + Lipid X (R04549, EC 3.6.1.54). Catalysed by UDP-2,3-diacylglucosamine hydrolase: lpxH (ebA4786).
5) UDP-2,3-bis(3-hydroxytetradecanoyl)glucosamine + Lipid X <=> Lipid A disaccharide. UDP-2,3-bis(3-hydroxytetradecanoyl)glucosamine + Lipid X <=> UDP + Lipid A disaccharide (R04606, EC 2.4.1.182). Catalysed by lipid-A-disaccharide synthase: lpxB (ebA6002).
6) Lipid A disaccharide <=> 2,3,2'3'-Tetrakis(3-hydroxytetradecanoyl)-D-glucosaminyl-1,6-beta-D-glucosamine 1,4'-bisphosphate. ATP + Lipid A disaccharide <=> ADP + 2,3,2'3'-Tetrakis(3-hydroxytetradecanoyl)-D-glucosaminyl-1,6-beta-D-glucosamine 1,4'-bisphosphate (R04657, EC 2.7.1.130). Catalysed by tetraacyldisaccharide 4'-kinase: lpxK (ebA5085).
7) 2,3,2'3'-Tetrakis(3-hydroxytetradecanoyl)-D-glucosaminyl-1,6-beta-D-glucosamine 1,4'-bisphosphate <=> 3-Deoxy-D-manno-octulosonyl-lipid IV(A). 2,3,2'3'-Tetrakis(3-hydroxytetradecanoyl)-D-glucosaminyl-1,6-beta-D-glucosamine 1,4'-bisphosphate + CMP-3-deoxy-D-manno-octulosonate <=> 3-Deoxy-D-manno-octulosonyl-lipid IV(A) + CMP (R04658, EC 2.4.99.12). Catalysed by 3-deoxy-D-manno-octulosonic-acid transferase: kdtA (ebA1636).
8) 3-Deoxy-D-manno-octulosonyl-lipid IV(A) <=> KDO2-lipid IVA. 3-Deoxy-D-manno-octulosonyl-lipid IV(A) + CMP-3-deoxy-D-manno-octulosonate <=> KDO2-lipid IVA + CMP (R05074, EC 2.4.99.13). Catalysed by 3-deoxy-D-manno-octulosonic-acid transferase: kdtA.
9) KDO2-lipid IVA <=> Lauroyl-KDO2-lipid IV(A). Dodecanoyl-[acyl-carrier protein] + KDO2-lipid IVA <=> Lauroyl-KDO2-lipid IV(A) + Acyl-carrier protein (R05146, EC 2.3.1.241). Catalysed by Kdo2-lipid IVA lauroyltransferase/acyltransferase: ebA3945, htrB (ebA3949).
10) Lauroyl-KDO2-lipid IV(A) <=> KDO2-lipid A. Reaction R05075. No gene is listed for this step.

Deoxyribonucleotide biosynthesis, ADP/GDP/CDP/UDP => dATP/dGTP/dCTP/dUTP (module M00053, partly present)
1) ADP <=> dADP. dADP + Thioredoxin disulfide + H2O <=> Thioredoxin + ADP (R02017, EC 1.17.4.1). Catalysed by ribonucleoside-diphosphate reductase alpha chain: nrdA (ebA4850).
2) dADP <=> dATP. ATP + dADP <=> ADP + dATP (R01137, EC 2.7.4.6). Catalysed by nucleoside-diphosphate kinase: ndk.
3) New starting compound: GDP <=> dGDP. dGDP + Thioredoxin disulfide + H2O <=> GDP + Thioredoxin (R02019, EC 1.17.4.1). Catalysed by ribonucleoside-diphosphate reductase alpha chain: nrdA.
4) dGDP <=> dGTP. ATP + dGDP <=> ADP + dGTP (R01857, EC 2.7.4.6). Catalysed by nucleoside-diphosphate kinase: ndk.
5) New starting compound: CDP <=> dCDP. dCDP + Thioredoxin disulfide + H2O <=> Thioredoxin + CDP (R02024, EC 1.17.4.1). Catalysed by ribonucleoside-diphosphate reductase alpha chain: nrdA.
6) dCDP <=> dCTP. ATP + dCDP <=> ADP + dCTP (R02326, EC 2.7.4.6). Catalysed by nucleoside-diphosphate kinase: ndk.
7) New starting compound: UDP <=> dUDP. dUDP + Thioredoxin disulfide + H2O <=> Thioredoxin + UDP (R02018, EC 1.17.4.1). Catalysed by ribonucleoside-diphosphate reductase alpha chain: nrdA.
8) dUDP <=> dUTP. ATP + dUDP <=> ADP + dUTP (R02331, EC 2.7.4.6). Catalysed by nucleoside-diphosphate kinase: ndk.

Methionine biosynthesis, aspartate => homoserine => methionine (module M00017, partly present)
1) L-Aspartate <=> 4-Phospho-L-aspartate. Reaction R00480 (lysC), as in step 1 of module M00016.
2) 4-Phospho-L-aspartate <=> L-Aspartate 4-semialdehyde. Reaction R02291 (asd), as in step 2 of module M00016.
3) L-Aspartate 4-semialdehyde <=> L-Homoserine. Reaction R01773 (thrA), as in step 3 of module M00018. Alternatively: Reaction R01775 (thrA), as in step 3 of module M00018.
4) L-Homoserine <=> O-Succinyl-L-homoserine. Succinyl-CoA + L-Homoserine <=> CoA + O-Succinyl-L-homoserine (R01777, EC 2.3.1.46). Catalysed by homoserine O-acetyltransferase/O-succinyltransferase: metX (ebA2806).
5) O-Succinyl-L-homoserine <=> L-Cystathionine. Reaction R03260. No gene is listed for this step.
6) From the product of step 3: L-Homoserine <=> O-Phospho-L-homoserine. Reaction R01771 (thrH, thrB), as in step 4 of module M00018.
7) O-Phospho-L-homoserine <=> L-Cystathionine. Reaction R13363. No gene is listed for this step.
8) L-Cystathionine <=> L-Homocysteine. L-Cystathionine + H2O <=> L-Homocysteine + Ammonia + Pyruvate (R01286, EC 4.4.1.13). Catalysed by cysteine-S-conjugate beta-lyase: ebA3862.
9) L-Homocysteine <=> L-Methionine. 5-Methyltetrahydrofolate + L-Homocysteine <=> Tetrahydrofolate + L-Methionine (R00946, EC 2.1.1.13). Catalysed by 5-methyltetrahydrofolate--homocysteine methyltransferase: metH (ebA3184).

Phenylacetate degradation, phenylaxetate => acetyl-CoA/succinyl-CoA (module M00878, partly present)
1) Phenylacetic acid <=> Phenylacetyl-CoA. ATP + Phenylacetic acid + CoA <=> AMP + Diphosphate + Phenylacetyl-CoA (R02539, EC 6.2.1.30). Catalysed by phenylacetate-CoA ligase: paaK (ebA3545), padJ (ebA5402), paaK2 (ebA5727).
2) Phenylacetyl-CoA <=> 2-(1,2-Epoxy-1,2-dihydrophenyl)acetyl-CoA. Phenylacetyl-CoA + Oxygen + NADPH + H+ <=> 2-(1,2-Epoxy-1,2-dihydrophenyl)acetyl-CoA + H2O + NADP+ (R09838, EC 1.14.13.149). Catalysed by ring-1,2-phenylacetyl-CoA epoxidase subunit PaaA: paaA (ebA3547), paaA2 (ebA5720); ring-1,2-phenylacetyl-CoA epoxidase subunit PaaB: paaB (ebA3548), paaB2 (ebA5721); ring-1,2-phenylacetyl-CoA epoxidase subunit PaaC: paaC (ebA3550), paaC2 (ebA5722); ring-1,2-phenylacetyl-CoA epoxidase subunit PaaD: paaD (ebA3551), paaD2 (ebA5723); ring-1,2-phenylacetyl-CoA epoxidase subunit PaaE: paaE (ebA3553), paaE2 (ebA5725).
3) 2-(1,2-Epoxy-1,2-dihydrophenyl)acetyl-CoA <=> 2-Oxepin-2(3H)-ylideneacetyl-CoA (R09837, EC 5.3.3.18). Catalysed by 2-(1,2-epoxy-1,2-dihydrophenyl)acetyl-CoA isomerase: ebA2313, paaG (ebA3542).
4) 2-Oxepin-2(3H)-ylideneacetyl-CoA <=> 3-Oxo-5,6-dehydrosuberyl-CoA semialdehyde. Reaction R09836. No gene is listed for this step.
5) 3-Oxo-5,6-dehydrosuberyl-CoA semialdehyde <=> 3-Oxo-5,6-dehydrosuberyl-CoA. Reaction R09820. No gene is listed for this step.
6) 3-Oxo-5,6-dehydrosuberyl-CoA <=> 5-Carboxy-2-pentenoyl-CoA. 3-Oxo-5,6-dehydrosuberyl-CoA + CoA <=> 5-Carboxy-2-pentenoyl-CoA + Acetyl-CoA (R09839, EC 2.3.1.223). Catalysed by 2-(1,2-epoxy-1,2-dihydrophenyl)acetyl-CoA isomerase: ebA2313, paaG.
7) 5-Carboxy-2-pentenoyl-CoA <=> (3S)-3-Hydroxyadipyl-CoA. 5-Carboxy-2-pentenoyl-CoA + H2O <=> (3S)-3-Hydroxyadipyl-CoA (R06942, EC 4.2.1.17). Catalysed by enoyl-CoA hydratase: c2A174, ech, paaF; 3-hydroxyacyl-CoA dehydrogenase / enoyl-CoA hydratase / 3-hydroxybutyryl-CoA epimerase: fadB.
8) (3S)-3-Hydroxyadipyl-CoA <=> 3-Oxoadipyl-CoA. (3S)-3-Hydroxyadipyl-CoA + NAD+ <=> 3-Oxoadipyl-CoA + NADH + H+ (R06941, EC 1.1.1.157, 1.1.1.35). Catalysed by 3-hydroxybutyryl-CoA dehydrogenase: c2A173, paaH (ebA3543), hbdA (ebA4742), ditN (p2A392), had (p2A408); 3-hydroxyacyl-CoA dehydrogenase / enoyl-CoA hydratase / 3-hydroxybutyryl-CoA epimerase: fadB.
9) 3-Oxoadipyl-CoA <=> Succinyl-CoA. Succinyl-CoA + Acetyl-CoA <=> CoA + 3-Oxoadipyl-CoA (R00829, EC 2.3.1.16). Catalysed by acetyl-CoA acyltransferase: ebA2314, ditO.

De novo pyrimidine biosynthesis, glutamine (+ PRPP) => UMP (module M00051, partly present)
1) L-Glutamine <=> Carbamoyl phosphate. 2 ATP + L-Glutamine + HCO3- + H2O <=> 2 ADP + Orthophosphate + L-Glutamate + Carbamoyl phosphate (R00575, EC 6.3.5.5). Catalysed by carbamoyl-phosphate synthase large subunit: carB (ebA4815); carbamoyl-phosphate synthase small subunit: carA (ebA4813).
